1896971.0 (lanl/friendlyNets): Streptomycin biosynthesis
Organism: Azospirillum sp. 47_25
5 reactions and 5 genes.
The model file names no subsystems; reactions are grouped by the subsystem or pathway that their identifiers have in BiGG, VMH, KEGG or MetaCyc, so a group may be only a fragment of its pathway.

- TTP + Glucose-1-phosphate => PPi + dTDPglucose in the cytosol. dTTP:alpha-D-glucose-1-phosphate thymidylyltransferase (EC 2.7.7.24), encoded by OLA79033.1.
- dTDPglucose => H2O + dTDP-4-oxo-6-deoxy-D-glucose in the cytosol. dTDPglucose 4,6-hydro-lyase (EC 4.2.1.46), encoded by OLA79039.1.
- dTDP-4-oxo-6-deoxy-D-glucose <=> dTDP-4-oxo-L-rhamnose in the cytosol. dTDP-4-dehydro-6-deoxy-D-glucose 3,5-epimerase (EC 5.1.3.13), encoded by OLA79034.1.
- dTDP-rhamnose + NADP <=> NADPH + H+ + dTDP-4-oxo-L-rhamnose in the cytosol. dTDP-6-deoxy-L-mannose:NADP+ 4-oxidoreductase (EC 1.1.1.133), encoded by OLA79035.1.
- Inositol 3-phosphate + H2O => Phosphate + L-Inositol in the cytosol. 1D-myo-Inositol 3-phosphate phosphohydrolase (EC 3.1.3.25), encoded by OLA79494.1.